Results_151012_ethanol_0.25_iMM904_NADcorrected_1127_FTHFLm_g_m_n_c (tlawrence3/Tasmanian-Devil): Transport, Mitochondrial
Organism: Saccharomyces cerevisiae S288C
60 reactions and 10 genes.
The model file names no subsystems; reactions are grouped by the subsystem or pathway that their identifiers have in BiGG, VMH, KEGG or MetaCyc, so a group may be only a fragment of its pathway.

- 2 Dehydro 3 deoxy D arabino heptonate 7 phosphate [cytosol] <-> 2 Dehydro 3 deoxy D arabino heptonate 7 phosphate [mitochondrion]. 2 Dehydro 3 deoxy D arabino heptonate7 phohsphate mitochondrial transport via diffusion, no gene assigned.
- 2_methylbutyraldehyde [cytosol] <-> 2_methylbutyraldehyde [mitochondrion]. 2 Methylbutanal transport  mitochondrial, no gene assigned.
- 2 methyl 1 butanol [cytosol] <-> 2 methyl 1 butanol [mitochondrion]. 2 methyl 1 butanol transport  mitochondrial, no gene assigned.
- 2_methylpropanal [cytosol] <-> 2_methylpropanal [mitochondrion]. 2 methylpropanal transport  mitochondrial, no gene assigned.
- 2_Oxobutanoate [cytosol] <-> 2_Oxobutanoate [mitochondrion]. 2obut transporter  mitochondrial, no gene assigned.
- 2_Oxoadipate [mitochondrion] -> 2_Oxoadipate [cytosol]. 2 oxoadipate transport out of mitochondria via diffusion, no gene assigned.
- 2_phenylethanol [mitochondrion] <-> 2_phenylethanol [cytosol]. 2 phenylethanol reversible transport  mitochondrial, no gene assigned.
- 3 Carboxy 3 hydroxy 4 methylpentanoate [cytosol] <-> 3 Carboxy 3 hydroxy 4 methylpentanoate [mitochondrion]. 2 Isopropylmalate transport  diffusion  mitochondrial, no gene assigned.
- 3 Hexaprenyl 4 5 dihydroxybenzoate [cytosol] <-> 3 Hexaprenyl 4 5 dihydroxybenzoate [mitochondrion]. 3 Hexaprenyl 4 5 dihydroxybenzoate transport  mitochondrial, no gene assigned.
- 3_Methylbutanal [cytosol] <-> 3_Methylbutanal [mitochondrion]. 3 methylbutanal transport  mitochondrial, no gene assigned.
- 3 Methyl 2 oxobutanoate [cytosol] <-> 3 Methyl 2 oxobutanoate [mitochondrion]. 3 methyl 2 oxobutanoate transport  diffusion  mitochondrial, no gene assigned.
- 3 Hexaprenyl 4 hydroxybenzoate [cytosol] <-> 3 Hexaprenyl 4 hydroxybenzoate [mitochondrion]. 3 Octaprenyl 4 hydroxybenzoate mitochondrial transport, no gene assigned.
- 4_Aminobenzoate [cytosol] <-> 4_Aminobenzoate [mitochondrion]. 4 Aminobenzoate mitochondrial transport via diffusion, no gene assigned.
- 4_Hydroxybenzoate [cytosol] <-> 4_Hydroxybenzoate [mitochondrion]. 4 Hydroxybenzoate mitochondrial transport, no gene assigned.
- Acetaldehyde [mitochondrion] <-> Acetaldehyde [cytosol]. Acetaldehyde mitochondrial diffusion, no gene assigned.
- O_Acetylcarnitine [cytosol] -> O_Acetylcarnitine [mitochondrion]. O acetylcarnintine transport into mitochondria via diffusion, no gene assigned.
- Acetate [cytosol] <-> Acetate [mitochondrion]. Acetate transport  mitochondrial, no gene assigned.
- S Adenosyl L homocysteine [cytosol] <-> S Adenosyl L homocysteine [mitochondrion]. S adenosyl L homocysteine reversible transport  mitochondrial, no gene assigned.
- L_Alanine [mitochondrion] -> L_Alanine [cytosol]. Alanine transport from mitochondia to cytoplasm, no gene assigned.
- S Adenosyl L methionine [cytosol] <-> S Adenosyl L methionine [mitochondrion]. S Adenosyl L methionine reversible transport  mitochondrial, encoded by PET8.
- Citrate [cytosol] + Phosphoenolpyruvate [mitochondrion] <-> Citrate [mitochondrion] + Phosphoenolpyruvate [cytosol]. Citrate transport  mitochondrial, encoded by CTP1.
- Citrate [cytosol] + L_Malate [mitochondrion] <-> Citrate [mitochondrion] + L_Malate [cytosol]. Citrate transport  mitochondrial, encoded by CTP1.
- Citrate [cytosol] + Isocitrate [mitochondrion] <-> Citrate [mitochondrion] + Isocitrate [cytosol]. Citrate transport  mitochondrial, encoded by CTP1.
- L_Malate [cytosol] <-> L_Malate [mitochondrion]. Malate transport  mitochondrial, encoded by DIC1.
- CO2 [cytosol] <-> CO2 [mitochondrion]. CO2 transport  diffusion   mitochondrial, no gene assigned.
- Coenzyme_A [cytosol] -> Coenzyme_A [mitochondrion]. CoA transporter  mitochondrial   irreversible, encoded by LEU5.
- O_Acetylcarnitine [cytosol] + L_Carnitine [mitochondrion] -> O_Acetylcarnitine [mitochondrion] + L_Carnitine [cytosol]. Carnithine acetylcarnithine carrier  mitochondrial, encoded by CRC1.
- L_Carnitine [mitochondrion] -> L_Carnitine [cytosol]. L carnitine transport out of mitochondria via diffusion, no gene assigned.
- Dihydroxyacetone_phosphate [mitochondrion] -> Dihydroxyacetone_phosphate [cytosol]. Dihydroxyacetone phosphate transport  mitochondrial, no gene assigned.
- Dihydroneopterin [cytosol] <-> Dihydroneopterin [mitochondrion]. Dhnpt mitochondrial transport (EC 5.1.99.), no gene assigned.
- Dihydropteroate [cytosol] <-> Dihydropteroate [mitochondrion]. Dihydropteroate mitochondrial transport via diffusion, no gene assigned.
- D_Lactate [cytosol] <-> D_Lactate [mitochondrion]. D lactate transport  mitochondrial, no gene assigned.
- D_Lactate [cytosol] + Pyruvate [mitochondrion] <-> D_Lactate [mitochondrion] + Pyruvate [cytosol]. D lactatepyruvate antiport  mitochondrial, no gene assigned.
- Pyruvate [cytosol] <-> Pyruvate [mitochondrion]. Pyruvate mitochondrial transport via proton symport, no gene assigned.
- D Erythrose 4 phosphate [cytosol] <-> D Erythrose 4 phosphate [mitochondrion]. D erythrose 4 phosphate mtiochondrial transport via diffusion, no gene assigned.
- Ethanol [cytosol] <-> Ethanol [mitochondrion]. Ethanol transport to mitochondria  diffusion, no gene assigned.
- Glycolaldehyde [cytosol] <-> Glycolaldehyde [mitochondrion]. Glycoaldehyde mitochondrial transport, no gene assigned.
- L_Glutamate [cytosol] -> L_Glutamate [mitochondrion]. L glutamate transport into mitochondria via hydroxide ion antiport, no gene assigned.
- L_Glutamate [cytosol] -> L_Glutamate [mitochondrion]. Glutamate transport  uniporter   mitochondrial, encoded by AGC1.
- Glycerol 3 phosphate [cytosol] -> Glycerol 3 phosphate [mitochondrion]. Glycerol 3 phosphate shuttle, no gene assigned.
- Glycine [cytosol] <-> Glycine [mitochondrion]. Glycine mitochondrial transport via proton symport, no gene assigned.
- GDP -> GTP in the mitochondrion. GTPGDP translocase  mitochondrial  electroneutral, encoded by GGC1.
- Hydroxymethylglutaryl_CoA [cytosol] <-> Hydroxymethylglutaryl_CoA [mitochondrion]. Hydroxymethylglutaryl CoA reversible mitochondrial transport, no gene assigned.
- Isoamyl_alcohol [cytosol] <-> Isoamyl_alcohol [mitochondrion]. Isoamyl alcohol transport  mitochondrial, no gene assigned.
- isobutyl_alcohol [cytosol] <-> isobutyl_alcohol [mitochondrion]. Isobutyl alcohol transport  mitochondrial, no gene assigned.
- Indole 3 acetaldehyde [cytosol] <-> Indole 3 acetaldehyde [mitochondrion]. Indole 3 acetaldehyde mitochondrial transport via diffusion, no gene assigned.
- Indole 3 ethanol [cytosol] <-> Indole 3 ethanol [mitochondrion]. Tryptophol transport  mitochondrial, no gene assigned.
- Isopentenyl_diphosphate [cytosol] <-> Isopentenyl_diphosphate [mitochondrion]. Isopentenyl diphosphate transport  mitochondrial, no gene assigned.
- Oxaloacetate [cytosol] <-> Oxaloacetate [mitochondrion]. Oxaloacetate transport  mitochondrial, encoded by OAC1.
- Ornithine [mitochondrion] <-> Ornithine [cytosol]. Ornithine mitochondrial transport via proton antiport, encoded by ORT1.
- Phenylacetaldehyde [cytosol] <-> Phenylacetaldehyde [mitochondrion]. Phenylacetaldehyde transport  mitochondrial, no gene assigned.
- Pantetheine 4 phosphate [cytosol] <-> Pantetheine 4 phosphate [mitochondrion]. Panthetheine 4  phosphate reversible mitochondrial transport, no gene assigned.
- Adenosine 3 5 bisphosphate [cytosol] <-> Adenosine 3 5 bisphosphate [mitochondrion]. Adenosine 3  5  bisphosphate mitochondrial transport, no gene assigned.
- all trans Pentaprenyl diphosphate [cytosol] <-> all trans Pentaprenyl diphosphate [mitochondrion]. All trans Pentaprenyl diphosphate transport  mitochondrial, no gene assigned.
- L_Proline [cytosol] <-> L_Proline [mitochondrion]. L proline transport  mitochondrial, no gene assigned.
- L_Serine [cytosol] <-> L_Serine [mitochondrion]. Serine mitochondrial transport via proton symport, no gene assigned.
- Succinate [cytosol] -> Succinate [mitochondrion]. Succinate transport  mitochondrial, encoded by DIC1.
- Fumarate [mitochondrion] + Succinate [cytosol] -> Fumarate [cytosol] + Succinate [mitochondrion]. Succinate fumarate transport  mitochondrial, encoded by SFC1 or DIC1.
- L_Aspartate [mitochondrion] + L_Glutamate [cytosol] -> L_Aspartate [cytosol] + L_Glutamate [mitochondrion]. Aspartate glutamate transporter, encoded by AGC1.
- L_Aspartate [cytosol] <-> L_Aspartate [mitochondrion]. Aspartate mitochondrial transport via proton symport, no gene assigned.